Fatty acid synthesis in Enterococcus faecalis SF350
Subsystem of AGORA2 Enterococcus faecalis SF350, a genome-scale metabolic model of Enterococcus faecalis SF350, version 2.01. It holds 109 reactions and 7 genes.

reaction | equation | compartment | EC | gene rule | PMID
2-methylpropionyl-ACPmalonyl-[acyl-carrier-protein] C-acyltransferase (decarboxylating) | 2-methylpropionyl-ACP,isobutyryl-ACP + H+ + Malonyl-[acyl-carrier protein] -> 4-methyl-3-oxo-pentanoyl-ACP + acyl carrier protein + CO2 | cytosol | 2.3.1.41 | (WUG_RS14685 or WUG_RS11920) and WUG_RS11945 | -
4-methyl-3-oxo-pentanoyl-ACPNADP+ oxidoreductase | 4-methyl-3-oxo-pentanoyl-ACP + H+ + NADPH <-> 4-methyl-3-hydroxy-pentanoyl-ACP + NADP+ | cytosol | 1.1.1.100 | WUG_RS11925 or WUG_RS10760 | -
3-methylbutanoyl-ACPmalonyl-[acyl-carrier-protein] C-acyltransferase (decarboxylating) | 3-methylbutanoyl-ACP,isovaleryl-ACP + H+ + Malonyl-[acyl-carrier protein] -> 5-methyl-3-oxo-hexanoyl-ACP + acyl carrier protein + CO2 | cytosol | 2.3.1.41 | (WUG_RS11920 or WUG_RS14685) and WUG_RS11945 | -
5-methyl-3-oxo-hexanoyl-ACPNADP+ oxidoreductase | 5-methyl-3-oxo-hexanoyl-ACP + H+ + NADPH <-> 5-methyl-3-hydroxy-hexanoyl-ACP + NADP+ | cytosol | 1.1.1.100 | WUG_RS11925 or WUG_RS10760 | -
5-methyl-3-hydroxy-hexanoyl-ACP hydro-lyase | 5-methyl-3-hydroxy-hexanoyl-ACP -> 5-methyl-trans-hex-2-enoyl-ACP + H2O | cytosol | 4.2.1.59 | - | -
5-methyl-trans-hex-2-enoyl-ACPNAD+ oxidoreductase (A-specific) | 5-methyl-trans-hex-2-enoyl-ACP + H+ + NADH -> 5-methyl-hexanoyl-ACP + NAD+ | cytosol | 1.3.1.9 | WUG_RS14680 | -
5-methyl-hexanoyl-ACPmalonyl-[acyl-carrier-protein] C-acyltransferase (decarboxylating) | 5-methyl-hexanoyl-ACP + H+ + Malonyl-[acyl-carrier protein] -> 7-methyl-3-oxo-octanoyl-ACP + acyl carrier protein + CO2 | cytosol | 2.3.1.41 | WUG_RS11945 and (WUG_RS11920 or WUG_RS14685) | -
7-methyl-3-oxo-octanoyl-ACPNADP+ oxidoreductase | 7-methyl-3-oxo-octanoyl-ACP + H+ + NADPH <-> 7-methyl-3-hydroxy-octanoyl-ACP + NADP+ | cytosol | 1.1.1.100 | WUG_RS10760 or WUG_RS11925 | -
7-methyl-3-hydroxy-octanoyl-ACP hydro-lyase | 7-methyl-3-hydroxy-octanoyl-ACP -> 7-methyl-trans-oct-2-enoyl-ACP + H2O | cytosol | 4.2.1.59 | - | -
7-methyl-trans-oct-2-enoyl-ACPNAD+ oxidoreductase (A-specific) | 7-methyl-trans-oct-2-enoyl-ACP + H+ + NADH -> 7-methyl-octanoyl-ACP + NAD+ | cytosol | 1.3.1.9 | WUG_RS14680 | -
7-methyl-octanoyl-ACPmalonyl-[acyl-carrier-protein] C-acyltransferase (decarboxylating) | 7-methyl-octanoyl-ACP + H+ + Malonyl-[acyl-carrier protein] -> 9-methyl-3-oxo-decanoyl-ACP + acyl carrier protein + CO2 | cytosol | 2.3.1.41 | (WUG_RS11920 or WUG_RS14685) and WUG_RS11945 | -
9-methyl-3-oxo-decanoyl-ACPNADP+ oxidoreductase | 9-methyl-3-oxo-decanoyl-ACP + H+ + NADPH <-> 9-methyl-3-hydroxy-decanoyl-ACP + NADP+ | cytosol | 1.1.1.100 | WUG_RS11925 or WUG_RS10760 | -
9-methyl-3-hydroxy-decanoyl-ACP hydro-lyase | 9-methyl-3-hydroxy-decanoyl-ACP -> 9-methyl-trans-dec-2-enoyl-ACP + H2O | cytosol | 4.2.1.59 | - | -
9-methyl-trans-dec-2-enoyl-ACPNAD+ oxidoreductase (A-specific) | 9-methyl-trans-dec-2-enoyl-ACP + H+ + NADH -> 9-methyl-decanoyl-ACP + NAD+ | cytosol | 1.3.1.9 | WUG_RS14680 | -
9-methyl-decanoyl-ACPmalonyl-[acyl-carrier-protein] C-acyltransferase (decarboxylating) | 9-methyl-decanoyl-ACP + H+ + Malonyl-[acyl-carrier protein] -> 11-methyl-3-oxo-dodecanoyl-ACP + acyl carrier protein + CO2 | cytosol | 2.3.1.41 | (WUG_RS11920 or WUG_RS14685) and WUG_RS11945 | -
11-methyl-3-oxo-dodecanoyl-ACPNADP+ oxidoreductase | 11-methyl-3-oxo-dodecanoyl-ACP + H+ + NADPH <-> 11-methyl-3-hydroxy-dodecanoyl-ACP + NADP+ | cytosol | 1.1.1.100 | WUG_RS11925 or WUG_RS10760 | -
11-methyl-3-hydroxy-dodecanoyl-ACP hydro-lyase | 11-methyl-3-hydroxy-dodecanoyl-ACP -> 11-methyl-trans-dodec-2-enoyl-ACP + H2O | cytosol | 4.2.1.59 | - | -
11-methyl-trans-dodec-2-enoyl-ACPNAD+ oxidoreductase (A-specific) | 11-methyl-trans-dodec-2-enoyl-ACP + H+ + NADH -> 11-methyl-dodecanoyl-ACP + NAD+ | cytosol | 1.3.1.9 | WUG_RS14680 | -
11-methyl-dodecanoyl-ACPmalonyl-[acyl-carrier-protein] C-acyltransferase (decarboxylating) | 11-methyl-dodecanoyl-ACP + H+ + Malonyl-[acyl-carrier protein] -> 13-methyl-3-oxo-tetra-decanoyl-ACP + acyl carrier protein + CO2 | cytosol | 2.3.1.41 | WUG_RS11945 and (WUG_RS14685 or WUG_RS11920) | -
13-methyl-3-oxo-tetra-decanoyl-ACPNADP+ oxidoreductase | 13-methyl-3-oxo-tetra-decanoyl-ACP + H+ + NADPH <-> 13-methyl-3-hydroxy-tetra-decanoyl-ACP + NADP+ | cytosol | 1.1.1.100 | WUG_RS11925 or WUG_RS10760 | -
13-methyl-3-hydroxy-tetra-decanoyl-ACP hydro-lyase | 13-methyl-3-hydroxy-tetra-decanoyl-ACP -> 13-methyl-trans-tetra-dec-2-enoyl-ACP + H2O | cytosol | 4.2.1.59 | - | -
13-methyl-trans-tetra-dec-2-enoyl-ACPNAD+ oxidoreductase (A-specific) | 13-methyl-trans-tetra-dec-2-enoyl-ACP + H+ + NADH -> 13-methyl-tetra-decanoyl-ACP + NAD+ | cytosol | 1.3.1.9 | WUG_RS14680 | -
13-methyl-tetra-decanoyl-ACPmalonyl-[acyl-carrier-protein] C-acyltransferase (decarboxylating) | 13-methyl-tetra-decanoyl-ACP + H+ + Malonyl-[acyl-carrier protein] -> 15-methyl-3-oxo-hexa-decanoyl-ACP + acyl carrier protein + CO2 | cytosol | 2.3.1.41 | (WUG_RS14685 or WUG_RS11920) and WUG_RS11945 | -
15-methyl-3-oxo-hexa-decanoyl-ACPNADP+ oxidoreductase | 15-methyl-3-oxo-hexa-decanoyl-ACP + H+ + NADPH <-> 15-methyl-3-hydroxy-hexa-decanoyl-ACP + NADP+ | cytosol | 1.1.1.100 | WUG_RS11925 or WUG_RS10760 | -
15-methyl-3-hydroxy-hexa-decanoyl-ACP hydro-lyase | 15-methyl-3-hydroxy-hexa-decanoyl-ACP -> 15-methyl-trans-hexa-dec-2-enoyl-ACP + H2O | cytosol | 4.2.1.59 | - | -
15-methyl-trans-hexa-dec-2-enoyl-ACPNAD+ oxidoreductase (A-specific) | 15-methyl-trans-hexa-dec-2-enoyl-ACP + H+ + NADH -> 15-methyl-hexa-decanoyl-ACP + NAD+ | cytosol | 1.3.1.9 | WUG_RS14680 | -
4-methyl-3-oxo-hexanoyl-ACPmalonyl-[acyl-carrier-protein] C-acyltransferase (decarboxylating) | 2-methylbutanoyl-ACP,2-methylbutyryl-ACP + H+ + Malonyl-[acyl-carrier protein] -> 4-methyl-3-oxo-hexanoyl-ACP + acyl carrier protein + CO2 | cytosol | 2.3.1.41 | WUG_RS11945 and (WUG_RS11920 or WUG_RS14685) | -
4-methyl-3-oxo-hexanoyl-ACPNADP+ oxidoreductase | 4-methyl-3-oxo-hexanoyl-ACP + H+ + NADPH <-> 4-methyl-3-hydroxy-hexanoyl-ACP + NADP+ | cytosol | 1.1.1.100 | WUG_RS10760 or WUG_RS11925 | -
4-methyl-3-hydroxy-hexanoyl-ACP hydro-lyase | 4-methyl-3-hydroxy-hexanoyl-ACP -> 4-methyl-trans-hex-2-enoyl-ACP + H2O | cytosol | 4.2.1.59 | - | -
4-methyl-trans-hex-2-enoyl-ACPNAD+ oxidoreductase (A-specific) | 4-methyl-trans-hex-2-enoyl-ACP + H+ + NADH -> 4-methyl-hexanoyl-ACP + NAD+ | cytosol | 1.3.1.9 | WUG_RS14680 | -
4-methyl-hexanoyl-ACPmalonyl-[acyl-carrier-protein] C-acyltransferase (decarboxylating) | 4-methyl-hexanoyl-ACP + H+ + Malonyl-[acyl-carrier protein] -> 6-methyl-3-oxo-octanoyl-ACP + acyl carrier protein + CO2 | cytosol | 2.3.1.41 | WUG_RS11945 and (WUG_RS11920 or WUG_RS14685) | -
6-methyl-3-oxo-octanoyl-ACPNADP+ oxidoreductase | 6-methyl-3-oxo-octanoyl-ACP + H+ + NADPH <-> 6-methyl-3-hydroxy-octanoyl-ACP + NADP+ | cytosol | 1.1.1.100 | WUG_RS11925 or WUG_RS10760 | -
6-methyl-3-hydroxy-octanoyl-ACP hydro-lyase | 6-methyl-3-hydroxy-octanoyl-ACP -> 6-methyl-trans-oct-2-enoyl-ACP + H2O | cytosol | 4.2.1.59 | - | -
6-methyl-trans-oct-2-enoyl-ACPNAD+ oxidoreductase (A-specific) | 6-methyl-trans-oct-2-enoyl-ACP + H+ + NADH -> 6-methyl-octanoyl-ACP + NAD+ | cytosol | 1.3.1.9 | WUG_RS14680 | -
6-methyl-octanoyl-ACPmalonyl-[acyl-carrier-protein] C-acyltransferase (decarboxylating) | 6-methyl-octanoyl-ACP + H+ + Malonyl-[acyl-carrier protein] -> 8-methyl-3-oxo-decanoyl-ACP + acyl carrier protein + CO2 | cytosol | 2.3.1.41 | WUG_RS11945 and (WUG_RS11920 or WUG_RS14685) | -
8-methyl-3-oxo-decanoyl-ACPNADP+ oxidoreductase | 8-methyl-3-oxo-decanoyl-ACP + H+ + NADPH <-> 8-methyl-3-hydroxy-decanoyl-ACP + NADP+ | cytosol | 1.1.1.100 | WUG_RS10760 or WUG_RS11925 | -
8-methyl-3-hydroxy-decanoyl-ACP hydro-lyase | 8-methyl-3-hydroxy-decanoyl-ACP -> 8-methyl-trans-dec-2-enoyl-ACP + H2O | cytosol | 4.2.1.59 | - | -
8-methyl-trans-dec-2-enoyl-ACPNAD+ oxidoreductase (A-specific) | 8-methyl-trans-dec-2-enoyl-ACP + H+ + NADH -> 8-methyl-decanoyl-ACP + NAD+ | cytosol | 1.3.1.9 | WUG_RS14680 | -
8-methyl-decanoyl-ACPmalonyl-[acyl-carrier-protein] C-acyltransferase (decarboxylating) | 8-methyl-decanoyl-ACP + H+ + Malonyl-[acyl-carrier protein] -> 10-methyl-3-oxo-dodecanoyl-ACP + acyl carrier protein + CO2 | cytosol | 2.3.1.41 | (WUG_RS14685 or WUG_RS11920) and WUG_RS11945 | -
10-methyl-3-oxo-dodecanoyl-ACPNADP+ oxidoreductase | 10-methyl-3-oxo-dodecanoyl-ACP + H+ + NADPH <-> 10-methyl-3-hydroxy-dodecanoyl-ACP + NADP+ | cytosol | 1.1.1.100 | WUG_RS11925 or WUG_RS10760 | -
10-methyl-3-hydroxy-dodecanoyl-ACP hydro-lyase | 10-methyl-3-hydroxy-dodecanoyl-ACP -> 10-methyl-trans-dodec-2-enoyl-ACP + H2O | cytosol | 4.2.1.59 | - | -
10-methyl-trans-dodec-2-enoyl-ACPNAD+ oxidoreductase (A-specific) | 10-methyl-trans-dodec-2-enoyl-ACP + H+ + NADH -> 10-methyl-dodecanoyl-ACP + NAD+ | cytosol | 1.3.1.9 | WUG_RS14680 | -
10-methyl-dodecanoyl-ACPmalonyl-[acyl-carrier-protein] C-acyltransferase (decarboxylating) | 10-methyl-dodecanoyl-ACP + H+ + Malonyl-[acyl-carrier protein] -> 12-methyl-3-oxo-tetra-decanoyl-ACP + acyl carrier protein + CO2 | cytosol | 2.3.1.41 | (WUG_RS14685 or WUG_RS11920) and WUG_RS11945 | -
12-methyl-3-oxo-tetra-decanoyl-ACPNADP+ oxidoreductase | 12-methyl-3-oxo-tetra-decanoyl-ACP + H+ + NADPH <-> 12-methyl-3-hydroxy-tetra-decanoyl-ACP + NADP+ | cytosol | 1.1.1.100 | WUG_RS11925 or WUG_RS10760 | -
12-methyl-3-hydroxy-tetra-decanoyl-ACP hydro-lyase | 12-methyl-3-hydroxy-tetra-decanoyl-ACP -> 12-methyl-trans-tetra-dec-2-enoyl-ACP + H2O | cytosol | 4.2.1.59 | - | -
12-methyl-trans-tetra-dec-2-enoyl-ACPNAD+ oxidoreductase (A-specific) | 12-methyl-trans-tetra-dec-2-enoyl-ACP + H+ + NADH -> 12-methyl-tetra-decanoyl-ACP + NAD+ | cytosol | 1.3.1.9 | WUG_RS14680 | -
12-methyl-tetra-decanoyl-ACPmalonyl-[acyl-carrier-protein] C-acyltransferase (decarboxylating) | 12-methyl-tetra-decanoyl-ACP + H+ + Malonyl-[acyl-carrier protein] -> 14-methyl-3-oxo-hexa-decanoyl-ACP + acyl carrier protein + CO2 | cytosol | 2.3.1.41 | WUG_RS11945 and (WUG_RS14685 or WUG_RS11920) | -
14-methyl-3-oxo-hexa-decanoyl-ACPNADP+ oxidoreductase | 14-methyl-3-oxo-hexa-decanoyl-ACP + H+ + NADPH <-> 14-methyl-3-hydroxy-hexa-decanoyl-ACP + NADP+ | cytosol | 1.1.1.100 | WUG_RS10760 or WUG_RS11925 | -
14-methyl-3-hydroxy-hexa-decanoyl-ACP hydro-lyase | 14-methyl-3-hydroxy-hexa-decanoyl-ACP -> 14-methyl-trans-hexa-dec-2-enoyl-ACP + H2O | cytosol | 4.2.1.59 | - | -
14-methyl-trans-hexa-dec-2-enoyl-ACPNAD+ oxidoreductase (A-specific) | 14-methyl-trans-hexa-dec-2-enoyl-ACP + H+ + NADH -> 14-methyl-hexa-decanoyl-ACP + NAD+ | cytosol | 1.3.1.9 | WUG_RS14680 | -
10-methyl-trans-undec-2-enoyl-ACPNAD+ oxidoreductase (A-specific) | 10-methyl-trans-undec-2-enoyl-ACP + H+ + NADH -> 10-methyl-undecanoyl-ACP + NAD+ | cytosol | 1.3.1.9 | WUG_RS14680 | -
10-methyl-undecanoyl-ACPmalonyl-[acyl-carrier-protein] C-acyltransferase (decarboxylating) | 10-methyl-undecanoyl-ACP + H+ + Malonyl-[acyl-carrier protein] -> 12-methyl-3-oxo-tridecanoyl-ACP + acyl carrier protein + CO2 | cytosol | 2.3.1.41 | (WUG_RS14685 or WUG_RS11920) and WUG_RS11945 | -
12-methyl-3-oxo-tridecanoyl-ACPNADP+ oxidoreductase | 12-methyl-3-oxo-tridecanoyl-ACP + H+ + NADPH <-> 12-methyl-3-hydroxy-tridecanoyl-ACP + NADP+ | cytosol | 1.1.1.100 | WUG_RS10760 or WUG_RS11925 | -
12-methyl-trans-tridec-2-enoyl-ACPNAD+ oxidoreductase (A-specific) | 12-methyl-trans-tridec-2-enoyl-ACP + H+ + NADH -> 12-methyl-tridecanoyl-ACP + NAD+ | cytosol | 1.3.1.9 | WUG_RS14680 | -
12-methyl-tridecanoyl-ACPmalonyl-[acyl-carrier-protein] C-acyltransferase (decarboxylating) | 12-methyl-tridecanoyl-ACP + H+ + Malonyl-[acyl-carrier protein] -> 14-methyl-3-oxo-pentadecanoyl-ACP + acyl carrier protein + CO2 | cytosol | 2.3.1.41 | (WUG_RS11920 or WUG_RS14685) and WUG_RS11945 | -
14-methyl-3-oxo-pentadecanoyl-ACPNADP+ oxidoreductase | 14-methyl-3-oxo-pentadecanoyl-ACP + H+ + NADPH <-> 14-methyl-3-hydroxy-pentadecanoyl-ACP + NADP+ | cytosol | 1.1.1.100 | WUG_RS11925 or WUG_RS10760 | -
14-methyl-trans-pentadec-2-enoyl-ACPNAD+ oxidoreductase (A-specific) | 14-methyl-trans-pentadec-2-enoyl-ACP + H+ + NADH -> 14-methyl-pentadecanoyl-ACP + NAD+ | cytosol | 1.3.1.9 | WUG_RS14680 | -
4-methyl-trans-pent-2-enoyl-ACPNAD+ oxidoreductase (A-specific) | 4-methyl-trans-pent-2-enoyl-ACP + H+ + NADH -> 4-methyl-pentanoyl-ACP + NAD+ | cytosol | 1.3.1.9 | WUG_RS14680 | -
4-methyl-pentanoyl-ACPmalonyl-[acyl-carrier-protein] C-acyltransferase (decarboxylating) | 4-methyl-pentanoyl-ACP + H+ + Malonyl-[acyl-carrier protein] -> 6-methyl-3-oxo-heptanoyl-ACP + acyl carrier protein + CO2 | cytosol | 2.3.1.41 | WUG_RS11945 and (WUG_RS14685 or WUG_RS11920) | -
6-methyl-3-oxo-heptanoyl-ACPNADP+ oxidoreductase | 6-methyl-3-oxo-heptanoyl-ACP + H+ + NADPH <-> 6-methyl-3-hydroxy-heptanoyl-ACP + NADP+ | cytosol | 1.1.1.100 | WUG_RS10760 or WUG_RS11925 | -
6-methyl-trans-hept-2-enoyl-ACPNAD+ oxidoreductase (A-specific) | 6-methyl-trans-hept-2-enoyl-ACP + H+ + NADH -> 6-methyl-heptanoyl-ACP + NAD+ | cytosol | 1.3.1.9 | WUG_RS14680 | -
6-methyl-heptanoyl-ACPmalonyl-[acyl-carrier-protein] C-acyltransferase (decarboxylating) | 6-methyl-heptanoyl-ACP + H+ + Malonyl-[acyl-carrier protein] -> 8-methyl-3-oxo-nonanoyl-ACP + acyl carrier protein + CO2 | cytosol | 2.3.1.41 | WUG_RS11945 and (WUG_RS14685 or WUG_RS11920) | -
8-methyl-3-oxo-nonanoyl-ACPNADP+ oxidoreductase | 8-methyl-3-oxo-nonanoyl-ACP + H+ + NADPH <-> 8-methyl-3-hydroxy-nonanoyl-ACP + NADP+ | cytosol | 1.1.1.100 | WUG_RS11925 or WUG_RS10760 | -
8-methyl-trans-non-2-enoyl-ACPNAD+ oxidoreductase (A-specific) | 8-methyl-trans-non-2-enoyl-ACP + H+ + NADH -> 8-methyl-nonanoyl-ACP + NAD+ | cytosol | 1.3.1.9 | WUG_RS14680 | -
8-methyl-nonanoyl-ACPmalonyl-[acyl-carrier-protein] C-acyltransferase (decarboxylating) | 8-methyl-nonanoyl-ACP + H+ + Malonyl-[acyl-carrier protein] -> 10-methyl-3-oxo-undecanoyl-ACP + acyl carrier protein + CO2 | cytosol | 2.3.1.41 | (WUG_RS11920 or WUG_RS14685) and WUG_RS11945 | -
10-methyl-3-oxo-undecanoyl-ACPNADP+ oxidoreductase | 10-methyl-3-oxo-undecanoyl-ACP + H+ + NADPH <-> 10-methyl-3-hydroxy-undecanoyl-ACP + NADP+ | cytosol | 1.1.1.100 | WUG_RS11925 or WUG_RS10760 | -
Fatty-Acid- Coenzyme A Ligase (Tetradecanoate) | ATP + CoA + tetradecanoate (n-C14:0) -> AMP + Diphosphate + Tetradecanoyl-CoA (n-C14:0CoA) | cytosol | 6.2.1.3 | WUG_RS15345 | -
C160 Fatty Acid Activation | ATP + CoA + Hexadecanoate (n-C16:0) -> AMP + Palmitoyl-CoA (n-C16:0CoA) + Diphosphate | cytosol | 6.2.1.3 | WUG_RS15345 | -
Fatty-Acid- Coenzyme A Ligase (Hexadecenoate) | ATP + CoA + Hexadecenoate (n-C16:1) <-> AMP + Hexadecenoyl-CoA (n-C16:1CoA) + Diphosphate | cytosol | - | WUG_RS15345 | -
C180 Fatty Acid Activation | ATP + CoA + octadecanoate (n-C18:0) -> AMP + Diphosphate + Stearoyl-CoA (n-C18:0CoA) | cytosol | 6.2.1.3 | WUG_RS15345 | -
C181 Fatty Acid Activation | ATP + CoA + octadecenoate (n-C18:1) -> AMP + Octadecenoyl-CoA (n-C18:1CoA) + Diphosphate | cytosol | 6.2.1.3 | WUG_RS15345 | -
fatty-acid--CoA ligase (ANTEISO15) | ATP + CoA + Fatty acid (Anteiso-C15:0) <-> fa4coa,Anteiso-C15:0 CoA Anteisopentadecanoyl-CoA + AMP + Diphosphate | cytosol | 6.2.1.3 | WUG_RS15345 | -
fatty-acid--CoA ligase (ANTEISO17) | ATP + CoA + Fatty acid (Anteiso-C17:0) <-> fa12coa,Anteiso-C17:0 CoA Anteisoheptadecanoyl-CoA + AMP + Diphosphate | cytosol | 6.2.1.3 | WUG_RS15345 | -
fatty-acid--CoA ligase (ISO14) | ATP + CoA + Fatty acid (Iso-C14:0) <-> AMP + fa1coa,Iso-C14:0 CoA Isotetradecanoyl-CoA + Diphosphate | cytosol | 6.2.1.3 | WUG_RS15345 | -
fatty-acid--CoA ligase (ISO15) | ATP + CoA + Fatty acid (Iso-C15:0) <-> AMP + fa3coa,Iso-C15:0 CoA Isopentadecanoyl-CoA + Diphosphate | cytosol | 6.2.1.3 | WUG_RS15345 | -
fatty-acid--CoA ligase (ISO16) | ATP + CoA + Fatty acid (iso-C16:0) <-> AMP + fa6coa,Iso-C16:0 CoA Isohexadecanoyl-CoA + Diphosphate | cytosol | 6.2.1.3 | WUG_RS15345 | -
fatty-acid--CoA ligase (ISO17) | ATP + CoA + Fatty acid (Iso-C17:0) <-> AMP + fa11coa, Iso-C17:0 CoA Isoheptadecanoyl-CoA + Diphosphate | cytosol | 6.2.1.3 | WUG_RS15345 | -
beta-ketoacyl-ACP synthase | Acetyl-ACP + H+ + Malonyl-[acyl-carrier protein] -> acyl carrier protein + Acetoacetyl-ACP + CO2 | cytosol | 2.3.1.41 | WUG_RS11945 and (WUG_RS11920 or WUG_RS14685) | -
3-oxoacyl-[acyl-carrier-protein] reductase (n-C4:0) | Acetoacetyl-ACP + H+ + NADPH <-> (3R)-3-Hydroxyacyl-[acyl-carrier protein] + NADP+ | cytosol | 1.1.1.100 | WUG_RS10760 or WUG_RS11925 | -
3-hydroxyacyl-[acyl-carrier-protein] dehydratase (n-C4:0) | (3R)-3-Hydroxyacyl-[acyl-carrier protein] -> But-2-enoyl-[acyl-carrier protein] + H2O | cytosol | 4.2.1.59 | - | -
enoyl-[acyl-carrier-protein] reductase (NADH) (n-C4:0) | But-2-enoyl-[acyl-carrier protein] + H+ + NADH -> Butyryl-ACP (n-C4:0ACP) + NAD+ | cytosol | 1.3.1.9 | WUG_RS14680 | -
3-oxoacyl-[acyl-carrier-protein] synthase (n-C6:0) | Butyryl-ACP (n-C4:0ACP) + H+ + Malonyl-[acyl-carrier protein] -> 3-Oxohexanoyl-[acyl-carrier protein] + acyl carrier protein + CO2 | cytosol | 2.3.1.41 | WUG_RS11945 and (WUG_RS14685 or WUG_RS11920) | -
3-oxoacyl-[acyl-carrier-protein] reductase (n-C6:0) | 3-Oxohexanoyl-[acyl-carrier protein] + H+ + NADPH <-> (R)-3-Hydroxyhexanoyl-[acyl-carrier protein] + NADP+ | cytosol | 1.1.1.100 | WUG_RS10760 or WUG_RS11925 | -
3-hydroxyacyl-[acyl-carrier-protein] dehydratase (n-C6:0) | (R)-3-Hydroxyhexanoyl-[acyl-carrier protein] -> H2O + trans-Hex-2-enoyl-[acyl-carrier protein] | cytosol | 4.2.1.59 | - | -
enoyl-[acyl-carrier-protein] reductase (NADH) (n-C6:0) | H+ + NADH + trans-Hex-2-enoyl-[acyl-carrier protein] -> Hexanoyl-ACP (n-C6:0ACP) + NAD+ | cytosol | 1.3.1.9 | WUG_RS14680 | -
3-oxoacyl-[acyl-carrier-protein] synthase (n-C8:0) | H+ + Hexanoyl-ACP (n-C6:0ACP) + Malonyl-[acyl-carrier protein] -> 3-Oxooctanoyl-[acyl-carrier protein] + acyl carrier protein + CO2 | cytosol | 2.3.1.41 | (WUG_RS11920 or WUG_RS14685) and WUG_RS11945 | -
3-oxoacyl-[acyl-carrier-protein] reductase (n-C8:0) | 3-Oxooctanoyl-[acyl-carrier protein] + H+ + NADPH <-> (R)-3-Hydroxyoctanoyl-[acyl-carrier protein] + NADP+ | cytosol | 1.1.1.100 | WUG_RS10760 or WUG_RS11925 | -
3-hydroxyacyl-[acyl-carrier-protein] dehydratase (n-C8:0) | (R)-3-Hydroxyoctanoyl-[acyl-carrier protein] -> H2O + trans-Oct-2-enoyl-[acyl-carrier protein] | cytosol | 4.2.1.59 | - | -
enoyl-[acyl-carrier-protein] reductase (NADH) (n-C8:0) | H+ + NADH + trans-Oct-2-enoyl-[acyl-carrier protein] -> NAD+ + Octanoyl-ACP (n-C8:0ACP) | cytosol | 1.3.1.9 | WUG_RS14680 | -
3-oxoacyl-[acyl-carrier-protein] synthase (n-C10:0) | H+ + Malonyl-[acyl-carrier protein] + Octanoyl-ACP (n-C8:0ACP) -> 3-Oxodecanoyl-[acyl-carrier protein] + acyl carrier protein + CO2 | cytosol | 2.3.1.41 | WUG_RS11945 and (WUG_RS11920 or WUG_RS14685) | -
3-oxoacyl-[acyl-carrier-protein] reductase (n-C10:0) | 3-Oxodecanoyl-[acyl-carrier protein] + H+ + NADPH <-> (R)-3-Hydroxydecanoyl-[acyl-carrier protein] + NADP+ | cytosol | 1.1.1.100 | WUG_RS10760 or WUG_RS11925 | -
3-hydroxyacyl-[acyl-carrier-protein] dehydratase (n-C10:0) | (R)-3-Hydroxydecanoyl-[acyl-carrier protein] -> H2O + trans-Dec-2-enoyl-[acyl-carrier protein] | cytosol | 4.2.1.59 | - | -
enoyl-[acyl-carrier-protein] reductase (NADH) (n-C10:0) | H+ + NADH + trans-Dec-2-enoyl-[acyl-carrier protein] -> Decanoyl-ACP (n-C10:0ACP) + NAD+ | cytosol | 1.3.1.9 | WUG_RS14680 | -
3-oxoacyl-[acyl-carrier-protein] synthase (n-C12:0) | Decanoyl-ACP (n-C10:0ACP) + H+ + Malonyl-[acyl-carrier protein] -> 3-Oxododecanoyl-[acyl-carrier protein] + acyl carrier protein + CO2 | cytosol | 2.3.1.41 | WUG_RS11945 and (WUG_RS11920 or WUG_RS14685) | -
3-oxoacyl-[acyl-carrier-protein] reductase (n-C12:0) | 3-Oxododecanoyl-[acyl-carrier protein] + H+ + NADPH <-> (R)-3-Hydroxydodecanoyl-[acyl-carrier protein] + NADP+ | cytosol | 1.1.1.100 | WUG_RS10760 or WUG_RS11925 | -
3-hydroxyacyl-[acyl-carrier-protein] dehydratase (n-C12:0) | (R)-3-Hydroxydodecanoyl-[acyl-carrier protein] -> H2O + trans-Dodec-2-enoyl-[acyl-carrier protein] | cytosol | 4.2.1.59 | - | -
enoyl-[acyl-carrier-protein] reductase (NADH) (n-C12:0) | H+ + NADH + trans-Dodec-2-enoyl-[acyl-carrier protein] -> Dodecanoyl-ACP (n-C12:0ACP) + NAD+ | cytosol | 1.3.1.9 | WUG_RS14680 | -
3-oxoacyl-[acyl-carrier-protein] synthase (n-C14:0) | Dodecanoyl-ACP (n-C12:0ACP) + H+ + Malonyl-[acyl-carrier protein] -> 3-Oxotetradecanoyl-[acyl-carrier protein] + acyl carrier protein + CO2 | cytosol | 2.3.1.41 | WUG_RS11945 and (WUG_RS14685 or WUG_RS11920) | -
3-oxoacyl-[acyl-carrier-protein] reductase (n-C14:0) | 3-Oxotetradecanoyl-[acyl-carrier protein] + H+ + NADPH <-> (R)-3-Hydroxytetradecanoyl-[acyl-carrier protein] + NADP+ | cytosol | 1.1.1.100 | WUG_RS10760 or WUG_RS11925 | -
3-hydroxyacyl-[acyl-carrier-protein] dehydratase (n-C14:0) | (R)-3-Hydroxytetradecanoyl-[acyl-carrier protein] -> H2O + trans-Tetradec-2-enoyl-[acyl-carrier protein] | cytosol | 4.2.1.59 | - | -
enoyl-[acyl-carrier-protein] reductase (NADH) (n-C14:0) | H+ + NADH + trans-Tetradec-2-enoyl-[acyl-carrier protein] -> Myristoyl-ACP (n-C14:0ACP) + NAD+ | cytosol | 1.3.1.9 | WUG_RS14680 | -
3-oxoacyl-[acyl-carrier-protein] synthase (n-C16:0) | H+ + Malonyl-[acyl-carrier protein] + Myristoyl-ACP (n-C14:0ACP) -> 3-Oxohexadecanoyl-[acyl-carrier protein] + acyl carrier protein + CO2 | cytosol | 2.3.1.41 | (WUG_RS11920 or WUG_RS14685) and WUG_RS11945 | -
3-oxoacyl-[acyl-carrier-protein] reductase (n-C16:0) | 3-Oxohexadecanoyl-[acyl-carrier protein] + H+ + NADPH <-> R-3-hydroxypalmitoyl-[acyl-carrier protein] + NADP+ | cytosol | 1.1.1.100 | WUG_RS10760 or WUG_RS11925 | -
3-hydroxyacyl-[acyl-carrier-protein] dehydratase (n-C16:0) | R-3-hydroxypalmitoyl-[acyl-carrier protein] -> H2O + trans-Hexadec-2-enoyl-[acyl-carrier protein] | cytosol | 4.2.1.59 | - | -
enoyl-[acyl-carrier-protein] reductase (NADH) (n-C16:0) | H+ + NADH + trans-Hexadec-2-enoyl-[acyl-carrier protein] -> NAD+ + Palmitoyl-ACP (n-C16:0ACP) | cytosol | 1.3.1.9 | WUG_RS14680 | -
3-oxoacyl-[acyl-carrier-protein] synthase (n-C18:0) | H+ + Malonyl-[acyl-carrier protein] + Palmitoyl-ACP (n-C16:0ACP) -> 3-Oxooctadecanoyl-[acyl-carrier protein] + acyl carrier protein + CO2 | cytosol | 2.3.1.41 | (WUG_RS11920 or WUG_RS14685) and WUG_RS11945 | -
3-oxoacyl-[acyl-carrier-protein] reductase (n-C18:0) | 3-Oxooctadecanoyl-[acyl-carrier protein] + H+ + NADPH <-> (R)-3-Hydroxyoctadecanoyl-[acyl-carrier protein] + NADP+ | cytosol | 1.1.1.100 | WUG_RS11925 or WUG_RS10760 | -
3-hydroxyacyl-[acyl-carrier-protein] dehydratase (n-C18:0) | (R)-3-Hydroxyoctadecanoyl-[acyl-carrier protein] -> H2O + trans-octadec-2-enoyl-[acyl-carrier protein] | cytosol | 4.2.1.59 | - | -
enoyl-[acyl-carrier-protein] reductase (NADH) (n-C18:0) | H+ + NADH + trans-octadec-2-enoyl-[acyl-carrier protein] -> NAD+ + Octadecanoyl-ACP (n-C18:0ACP) | cytosol | 1.3.1.9 | WUG_RS14680 | -